outputD (diCenzo-GC/Tn-Core): D-Glutamine and D-glutamate metabolism
Organism: an organism or community that the file does not name
3 reactions and 3 genes.
The model file names no subsystems; reactions are grouped by the subsystem or pathway that their identifiers have in BiGG, VMH, KEGG or MetaCyc, so a group may be only a fragment of its pathway.

1. L-Glutamate racemase (rxn00193_c0), EC 5.1.1.3
   L-Glutamate <=> D-Glutamate  (cytosol)
   Genes: smc00483

2. UDP-N-acetylmuramoyl-L-alanine:D-glutamate ligase(ADP-forming) (rxn02008_c0), EC 6.3.2.9
   ATP + D-Glutamate + UDP-N-acetylmuramoyl-L-alanine => H+ + ADP + Phosphate + UDP-N-acetylmuramoyl-L-alanyl-D-glutamate  (cytosol)
   Genes: smc01864

3. UDP-N-acetylmuramate:L-alanine ligase (ADP-forming) (rxn02286_c0), EC 6.3.2.8
   ATP + L-Alanine + UDP-MurNAc => H+ + ADP + Phosphate + UDP-N-acetylmuramoyl-L-alanine  (cytosol)
   Genes: smc01867

Genes: smc00483, smc01867, smc01864